Pentose phosphate pathway in Ligilactobacillus salivarius
Subsystem of Lactobacillus salivarius strain NCIMB702343 (Tjmoutinho/Lactobacillus), a genome-scale metabolic model of Ligilactobacillus salivarius. It holds 13 reactions and 12 genes.
The model file names no subsystems; reactions are grouped by the subsystem or pathway that their identifiers have in BiGG, VMH, KEGG or MetaCyc, so a group may be only a fragment of its pathway.

1. ATP:D-ribose 5-phosphotransferase (rxn00772_c), EC 2.7.1.15
   ATP + D-Ribose <-> ADP + H+ + ribose-5-phosphate  (cytosol)
   Genes: 1624__SBML_DOT-SBML_DOT__peg_._1401

2. ATP:D-ribose-5-phosphate diphosphotransferase (rxn00770_c), EC 2.7.6.1
   ATP + ribose-5-phosphate <-> AMP + H+ + PRPP  (cytosol)
   Genes: 1624__SBML_DOT-SBML_DOT__peg_._1257 or 1624__SBML_DOT-SBML_DOT__peg_._1844

3. D-Ribose 1,5-phosphomutase (rxn00778_c), EC 5.4.2.2, 5.4.2.7
   Ribose 1-phosphate <-> ribose-5-phosphate  (cytosol)
   Genes: 1624__SBML_DOT-SBML_DOT__peg_._845

4. ATP:2-dehydro-3-deoxy-D-gluconate 6-phosphotransferase (rxn01123_c), EC 2.7.1.178, 2.7.1.45
   ATP + 2-keto-3-deoxygluconate <-> ADP + H+ + 2-Keto-3-deoxy-6-phosphogluconate  (cytosol)
   Genes: 1624__SBML_DOT-SBML_DOT__peg_._1232

5. ATP:(R)-glycerate 2-phosphotransferase (rxn08647_c), EC 2.7.1.-, 2.7.1.165, 2.7.1.31
   ATP + Glycerate <-> ADP + H+ + 2-Phospho-D-glycerate  (cytosol)
   Genes: 1624__SBML_DOT-SBML_DOT__peg_._1324

6. Deoxyribokinase (rxn01987_c), EC 2.7.1.15
   ADP + H+ + deoxyribose-5-phosphate <-> ATP + Thyminose  (cytosol)
   Genes: 1624__SBML_DOT-SBML_DOT__peg_._1401

7. beta-D-Glucose-6-phosphate:NADP+ 1-oxoreductase (rxn01975_c), EC 1.1.1.49
   NADP + beta-D-Glucose 6-phosphate <-> NADPH + H+ + 6-phospho-D-glucono-1-5-lactone  (cytosol)
   Genes: 1624__SBML_DOT-SBML_DOT__peg_._502

8. 6-Phospho-D-glucono-1,5-lactone lactonohydrolase (rxn01476_c), EC 3.1.1.31
   H2O + 6-phospho-D-glucono-1-5-lactone -> H+ + 6-Phospho-D-gluconate  (cytosol)
   Genes: 1624__SBML_DOT-SBML_DOT__peg_._723

9. 6-Phospho-D-gluconate:NADP+ 2-oxidoreductase (decarboxylating) (rxn01115_c), EC 1.1.1.351, 1.1.1.44
   NADP + 6-Phospho-D-gluconate -> NADPH + CO2 + D-Ribulose5-phosphate  (cytosol)
   Genes: 1624__SBML_DOT-SBML_DOT__peg_._258

10. D-Ribulose-5-phosphate 3-epimerase (rxn01116_c), EC 5.1.3.1
   D-Ribulose5-phosphate <-> D-Xylulose5-phosphate  (cytosol)
   Genes: 1624__SBML_DOT-SBML_DOT__peg_._1562 or 1624__SBML_DOT-SBML_DOT__peg_._1218

11. D-Xylulose 5-phosphate D-glyceraldehyde-3-phosphate-lyase (adding phosphate; acetyl-phosphate-forming) (rxn01187_c), EC 4.1.2.22, 4.1.2.9
   Phosphate + D-Xylulose5-phosphate -> H2O + Glyceraldehyde3-phosphate + Acetylphosphate  (cytosol)
   Genes: 1624__SBML_DOT-SBML_DOT__peg_._1153

12. Sedoheptulose-7-phosphate:D-glyceraldehyde-3-phosphate glycolaldehyde transferase (rxn01200_c), EC 2.2.1.1
   Glyceraldehyde3-phosphate + Sedoheptulose7-phosphate -> ribose-5-phosphate + D-Xylulose5-phosphate  (cytosol)

13. D-ribose-5-phosphate aldose-ketose-isomerase (rxn00777_c), EC 5.3.1.6
   D-Ribulose5-phosphate -> ribose-5-phosphate  (cytosol)

Genes: 1624__SBML_DOT-SBML_DOT__peg_._1401, 1624__SBML_DOT-SBML_DOT__peg_._1232, 1624__SBML_DOT-SBML_DOT__peg_._1562, 1624__SBML_DOT-SBML_DOT__peg_._1218, 1624__SBML_DOT-SBML_DOT__peg_._1324, 1624__SBML_DOT-SBML_DOT__peg_._723, 1624__SBML_DOT-SBML_DOT__peg_._1257, 1624__SBML_DOT-SBML_DOT__peg_._1844, 1624__SBML_DOT-SBML_DOT__peg_._258, 1624__SBML_DOT-SBML_DOT__peg_._1153, 1624__SBML_DOT-SBML_DOT__peg_._502, 1624__SBML_DOT-SBML_DOT__peg_._845